KBase model GCF_000220625.1: genome-scale metabolic model of Capnocytophaga canimorsus Cc5

The model has 852 reactions, 813 metabolites and 451 genes. Metabolites by compartment: cytosol 753, extracellular space 60.
The model file names no subsystems; reactions are grouped by the subsystem or pathway that their identifiers have in BiGG, VMH, KEGG or MetaCyc, so a group may be only a fragment of its pathway.

Subsystems (reactions, genes):
- Reactions with no subsystem: 183, 150
- Exchange and demand reactions: 63, 0
- Transport: 49, 17
- Purine metabolism: 48, 31
- Pyrimidine metabolism: 44, 32
- Glycerophospholipid metabolism: 33, 6
- Porphyrin and chlorophyll metabolism: 22, 10
- Fatty acid biosynthesis: 21, 12
- Glycine, serine and threonine metabolism: 18, 18
- Phenylalanine, tyrosine and tryptophan biosynthesis: 18, 13
- Lipopolysaccharide biosynthesis: 18, 11
- Folate biosynthesis: 15, 10
- Valine, leucine and isoleucine degradation: 15, 6
- Glycolysis / Gluconeogenesis: 15, 16
- Ubiquinone and other terpenoid-quinone biosynthesis: 14, 7
- Nicotinate and nicotinamide metabolism: 13, 10
- Alanine, aspartate and glutamate metabolism: 12, 13
- Citrate cycle (TCA cycle): 11, 9
- Pantothenate and CoA biosynthesis: 11, 7
- Amino sugar and nucleotide sugar metabolism: 11, 14
- Terpenoid backbone biosynthesis: 10, 5
- Cysteine and methionine metabolism: 10, 7
- Lipopolysaccharide Biosynthesis / Recycling: 10, 0
- Riboflavin metabolism: 9, 5
- Pentose phosphate pathway: 8, 8
- Starch and sucrose metabolism: 7, 6
- Vitamin B6 metabolism: 7, 5
- Lysine biosynthesis: 7, 4
- Arginine and proline metabolism: 7, 3
- One carbon pool by folate: 7, 4
- Propanoate metabolism: 6, 4
- Cofactor and Prosthetic Group Biosynthesis: 5, 3
- Peptidoglycan biosynthesis: 5, 3
- Streptomycin biosynthesis: 5, 5
- Histidine metabolism: 5, 2
- Valine, leucine and isoleucine biosynthesis: 5, 2
- Inorganic Ion Transport and Metabolism: 4, 3
- Transport, Inner Membrane: 4, 4
- Thiamine metabolism: 4, 2
- Methane metabolism: 3, 3
- Sulfur metabolism: 3, 1
- Fatty Acid Degradation: 3, 1
- Galactose metabolism: 3, 4
- Nitrogen metabolism: 3, 2
- Fructose and mannose metabolism: 3, 3
- D-Glutamine and D-glutamate metabolism: 3, 3
- Glutathione metabolism: 3, 4
- Biotin metabolism: 3, 3
- Oxidative Phosphorylation: 2, 3
- Alternate Carbon Metabolism: 2, 3
- Taurine and hypotaurine metabolism: 2, 2
- Transport, Vacuolar: 2, 1
- Transport, Outer Membrane Porin: 2, 2
- Carbon fixation in photosynthetic organisms: 2, 3
- Pyruvate metabolism: 2, 2
- superpathway of chorismate metabolism: 2, 1
- Lysine degradation: 2, 1
- Citric Acid Cycle: 2, 2
- Glyoxylate and dicarboxylate metabolism: 2, 1
- Lipids: 2, 1
- D-Alanine metabolism: 2, 1
- Transport, extracellular: 2, 1
- beta-Alanine metabolism: 2, 2
- long-chain fatty acid activation: 2, 2
- Synthesis and degradation of ketone bodies: 2, 1
- Lipid A-core biosynthesis (E. coli K-12): 2, 0
- Cysteine Metabolism: 1, 2
- S-adenosyl-L-methionine cycle I: 1, 1
- superpathway of (Kdo)2-lipid A biosynthesis: 1, 1
- (aminomethyl)phosphonate degradation: 1, 1
- Methionine Metabolism: 1, 1
- Purine and Pyrimidine Biosynthesis: 1, 1
- Transport, periplasmatic: 1, 1
- 1,3-propanediol biosynthesis (engineered): 1, 1
- superoxide radicals degradation: 1, 2
- rubber biosynthesis: 1, 1
- ATP biosynthesis: 1, 5
- Butanoate metabolism: 1, 2
- aerobic respiration I (cytochrome c): 1, 2
- pyruvate fermentation to hexanol (engineered): 1, 1
- Carbon fixation pathways in prokaryotes: 1, 2
- superpathway of cytosolic glycolysis (plants), pyruvate dehydrogenase and TCA cycle: 1, 3
- Channel-type facilitator: 1, 2
- Nucleotide Metabolism: 1, 1
- Aminobenzoate degradation: 1, 1
- superpathway of histidine, purine, and pyrimidine biosynthesis: 1, 1
- sedoheptulose bisphosphate bypass: 1, 1
- Fatty acid activation: 1, 2
- Phenylalanine metabolism: 1, 1
- Valine, leucine, and isoleucine metabolism: 1, 0
- Fatty acid synthesis: 1, 0
- L-lysine biosynthesis I: 1, 0
- Toluene degradation: 1, 0
- Teichoic acid biosynthesis: 1, 0
- Threonine and Lysine Metabolism: 1, 0
- trehalose biosynthesis I: 1, 0

Biomass reaction GramNegativeBiomass auto biomass: 35.5403 H2O + 40.1102 ATP + 0.00309647 NAD + 0.00309647 NADP + 0.00309647 CoA + 0.00309647 FAD + 0.00309647 Pyridoxal phosphate + 0.00309647 S-Adenosyl-L-methionine + 0.219088 L-Glutamate + 0.00309647 Heme + 0.00309647 Mn2+ + 0.50987 Glycine + 0.00309647 Zn2+ + 0.427934 L-Alanine + 0.135407 GTP + 0.285438 L-Lysine + 0.200831 L-Aspartate + 0.00309647 GSH + 0.00309647 Sulfate + 0.246697 L-Arginine + 0.0841036 CTP + 0.219088 L-Glutamine + 0.179456 L-Serine + 0.00309647 TPP + 0.00309647 Cu2+ + 0.127801 L-Methionine + 0.0908319 UTP + 0.00309647 Ca2+ + 0.0472019 L-Tryptophan + 0.154519 L-Phenylalanine + 0.120677 L-Tyrosine + 0.0761465 L-Cysteine + 0.00309647 Tetrahydrofolate + 0.00309647 Cl- + 0.375389 L-Leucine + 0.0204774 dATP + 0.00309647 Putrescine + 0.0792636 L-Histidine + 0.184355 L-Proline + 0.200831 L-Asparagine + 0.00309647 Co2+ + 0.352233 L-Valine + 0.211073 L-Threonine + 0.00309647 Calomide + 0.00309647 10-Formyltetrahydrofolate + 0.00309647 K+ + 0.00309647 Riboflavin + 0.0115686 dGTP + 0.00309647 Mg + 0.00309647 Spermidine + 0.241799 L-Isoleucine + 0.00309647 5-Methyltetrahydrofolate + 0.0115686 dCTP + 0.0204774 TTP + 0.00309647 Siroheme + 0.0250106 Bactoprenyl diphosphate + 0.00309647 Fe2+ + 0.00309647 fe3 + 0.00309647 ACP + 0.00309647 2-Demethylmenaquinone 8 + 0.0250106 core oligosaccharide lipid A + 0.00309647 Menaquinone 8 + 0.010648 phosphatidylethanolamine dioctadecanoyl + 0.010648 Phosphatidylglycerol dioctadecanoyl + 0.00309647 Ubiquinone-8 + 0.0250106 Peptidoglycan polymer (n subunits) + 0.010648 Diisoheptadecanoylphosphatidylethanolamine + 0.010648 Dianteisoheptadecanoylphosphatidylethanolamine + 0.010648 Diisoheptadecanoylphosphatidylglycerol + 0.010648 Dianteisoheptadecanoylphosphatidylglycerol + 0.010648 Stearoylcardiolipin (B. subtilis) + 0.010648 Isoheptadecanoylcardiolipin (B. subtilis) + 0.010648 Anteisoheptadecanoylcardiolipin (B. subtilis) + Protein biosynthesis + DNA replication + RNA transcription => 40 ADP + 39.9969 Phosphate + 0.48461 PPi + 40 H+ + 0.00309647 Dimethylbenzimidazole + 0.00309647 Cobinamide + Biomass + 0.00309647 apo-ACP + 0.0250106 Peptidoglycan polymer (n-1 subunits)